Lysine biosynthesis - Sphingobacterium sp. ML3W
KEGG pathway sht00300
Organism: Sphingobacterium sp. ML3W (Prokaryotes > Bacteria > Bacteroidota > Sphingobacterium)
Genes are placed on KEGG's reference pathway by orthology. The organism may not use every step.
Class: Metabolism > Amino acid metabolism

[Lysine biosynthesis, DAP aminotransferase pathway, aspartate => lysine (module M00527, complete in this genome)]
1) L-Aspartate => 4-Phospho-L-aspartate. ATP + L-Aspartate <=> ADP + 4-Phospho-L-aspartate (R00480, EC 2.7.2.4). Catalysed by aspartate kinase: KO02_08130, KO02_12895; bifunctional aspartokinase / homoserine dehydrogenase 1: KO02_18795.
2) 4-Phospho-L-aspartate => L-Aspartate 4-semialdehyde. L-Aspartate 4-semialdehyde + Orthophosphate + NADP+ <=> 4-Phospho-L-aspartate + NADPH + H+ (R02291, EC 1.2.1.11). Catalysed by aspartate-semialdehyde dehydrogenase: KO02_22840.
3) L-Aspartate 4-semialdehyde => (2S,4S)-4-Hydroxy-2,3,4,5-tetrahydrodipicolinate. L-Aspartate 4-semialdehyde + Pyruvate <=> (2S,4S)-4-Hydroxy-2,3,4,5-tetrahydrodipicolinate + H2O (R10147, EC 4.3.3.7). Catalysed by 4-hydroxy-tetrahydrodipicolinate synthase: KO02_07160.
4) (2S,4S)-4-Hydroxy-2,3,4,5-tetrahydrodipicolinate => 2,3,4,5-Tetrahydrodipicolinate. 2,3,4,5-Tetrahydrodipicolinate + NAD+ + H2O <=> (2S,4S)-4-Hydroxy-2,3,4,5-tetrahydrodipicolinate + NADH + H+ (R04198, EC 1.17.1.8). Catalysed by 4-hydroxy-tetrahydrodipicolinate reductase: KO02_20895. Alternatively: 2,3,4,5-Tetrahydrodipicolinate + NADP+ + H2O <=> (2S,4S)-4-Hydroxy-2,3,4,5-tetrahydrodipicolinate + NADPH + H+ (R04199, EC 1.17.1.8). Catalysed by 4-hydroxy-tetrahydrodipicolinate reductase: KO02_20895.
5) 2,3,4,5-Tetrahydrodipicolinate <=> LL-2,6-Diaminoheptanedioate. LL-2,6-Diaminoheptanedioate + 2-Oxoglutarate <=> 2,3,4,5-Tetrahydrodipicolinate + L-Glutamate + H2O (R07613, EC 2.6.1.83). Catalysed by LL-diaminopimelate aminotransferase: KO02_12820.
6) LL-2,6-Diaminoheptanedioate <=> meso-2,6-Diaminoheptanedioate (R02735, EC 5.1.1.7). Catalysed by diaminopimelate epimerase: KO02_20835.
7) meso-2,6-Diaminoheptanedioate => L-Lysine. meso-2,6-Diaminoheptanedioate <=> L-Lysine + CO2 (R00451, EC 4.1.1.20). Catalysed by diaminopimelate decarboxylase: KO02_08135, KO02_17720.

[Lysine biosynthesis, succinyl-DAP pathway, aspartate => lysine (module M00016, partly present)]
1) L-Aspartate => 4-Phospho-L-aspartate. Reaction R00480 (KO02_08130, KO02_12895, KO02_18795), as in step 1 of module M00527.
2) 4-Phospho-L-aspartate => L-Aspartate 4-semialdehyde. Reaction R02291 (KO02_22840), as in step 2 of module M00527.
3) L-Aspartate 4-semialdehyde => (2S,4S)-4-Hydroxy-2,3,4,5-tetrahydrodipicolinate. Reaction R10147 (KO02_07160), as in step 3 of module M00527.
4) (2S,4S)-4-Hydroxy-2,3,4,5-tetrahydrodipicolinate => 2,3,4,5-Tetrahydrodipicolinate. Reaction R04198 (KO02_20895), as in step 4 of module M00527. Alternatively: Reaction R04199 (KO02_20895), as in step 4 of module M00527.
5) 2,3,4,5-Tetrahydrodipicolinate => N-Succinyl-2-L-amino-6-oxoheptanedioate. Succinyl-CoA + 2,3,4,5-Tetrahydrodipicolinate + H2O <=> CoA + N-Succinyl-2-L-amino-6-oxoheptanedioate (R04365, EC 2.3.1.117). Catalysed by 2,3,4,5-tetrahydropyridine-2,6-dicarboxylate N-succinyltransferase: KO02_01695.
6) N-Succinyl-2-L-amino-6-oxoheptanedioate <=> N-Succinyl-LL-2,6-diaminoheptanedioate. N-Succinyl-LL-2,6-diaminoheptanedioate + 2-Oxoglutarate <=> N-Succinyl-2-L-amino-6-oxoheptanedioate + L-Glutamate (R04475, EC 2.6.1.17). Catalysed by acetylornithine/N-succinyldiaminopimelate aminotransferase: KO02_02475.
7) N-Succinyl-LL-2,6-diaminoheptanedioate => LL-2,6-Diaminoheptanedioate. Reaction R02734. No gene is listed for this step.
8) LL-2,6-Diaminoheptanedioate <=> meso-2,6-Diaminoheptanedioate. Reaction R02735 (KO02_20835), as in step 6 of module M00527.
9) meso-2,6-Diaminoheptanedioate => L-Lysine. Reaction R00451 (KO02_08135, KO02_17720), as in step 7 of module M00527.

[Further reactions]
- L-2-Amino-6-oxoheptanedioate <=> meso-2,6-Diaminoheptanedioate. meso-2,6-Diaminoheptanedioate + NADP+ + H2O <=> L-2-Amino-6-oxoheptanedioate + Ammonia + NADPH + H+ (R02755, EC 1.4.1.16). Catalysed by diaminopimelate dehydrogenase: KO02_08070.
- meso-2,6-Diaminoheptanedioate => UDP-N-acetylmuramoyl-L-alanyl-gamma-D-glutamyl-meso-2,6-diaminopimelate. ATP + UDP-N-acetylmuramoyl-L-alanyl-D-glutamate + meso-2,6-Diaminoheptanedioate <=> ADP + Orthophosphate + UDP-N-acetylmuramoyl-L-alanyl-gamma-D-glutamyl-meso-2,6-diaminopimelate (R02788, EC 6.3.2.13). Catalysed by UDP-N-acetylmuramoyl-L-alanyl-D-glutamate--2,6-diaminopimelate ligase: KO02_04535.
- UDP-N-acetylmuramoyl-L-alanyl-gamma-D-glutamyl-meso-2,6-diaminopimelate => UDP-N-acetylmuramoyl-L-alanyl-D-glutamyl-6-carboxy-L-lysyl-D-alanyl-D-alanine. ATP + UDP-N-acetylmuramoyl-L-alanyl-gamma-D-glutamyl-meso-2,6-diaminopimelate + D-Alanyl-D-alanine <=> ADP + Orthophosphate + UDP-N-acetylmuramoyl-L-alanyl-D-glutamyl-6-carboxy-L-lysyl-D-alanyl-D-alanine (R04617, EC 6.3.2.10). Catalysed by Alr-MurF fusion protein: KO02_06420; UDP-N-acetylmuramoyl-tripeptide--D-alanyl-D-alanine ligase: KO02_01675.
- L-Homoserine <=> L-Aspartate 4-semialdehyde. L-Homoserine + NAD+ <=> L-Aspartate 4-semialdehyde + NADH + H+ (R01773, EC 1.1.1.3). Catalysed by homoserine dehydrogenase: KO02_12835; bifunctional aspartokinase / homoserine dehydrogenase 1: KO02_18795.
- L-Homoserine <=> L-Aspartate 4-semialdehyde. L-Homoserine + NADP+ <=> L-Aspartate 4-semialdehyde + NADPH + H+ (R01775, EC 1.1.1.3). Catalysed by homoserine dehydrogenase: KO02_12835; bifunctional aspartokinase / homoserine dehydrogenase 1: KO02_18795.

[Compounds on the reference map, across all species]
Acetyl-CoA; 2-Oxoglutarate; L-Lysine; L-Aspartate; L-Homoserine; 2-Oxoadipate; L-Aspartate 4-semialdehyde; N6-(L-1,3-Dicarboxypropyl)-L-lysine; LL-2,6-Diaminoheptanedioate; meso-2,6-Diaminoheptanedioate; L-2-Aminoadipate; (R)-2-Hydroxybutane-1,2,4-tricarboxylate; 4-Phospho-L-aspartate; L-2-Amino-6-oxoheptanedioate; 2,3,4,5-Tetrahydrodipicolinate; (Z)-But-1-ene-1,2,4-tricarboxylate; L-2-Aminoadipate 6-semialdehyde; N6-Acetyl-LL-2,6-diaminoheptanedioate; N-Succinyl-LL-2,6-diaminoheptanedioate; N-Succinyl-2-L-amino-6-oxoheptanedioate; UDP-N-acetylmuramoyl-L-alanyl-gamma-D-glutamyl-meso-2,6-diaminopimelate; UDP-N-acetylmuramoyl-L-alanyl-D-glutamyl-6-carboxy-L-lysyl-D-alanyl-D-alanine; alpha-Aminoadipoyl-S-acyl enzyme; N-Acetyl-L-2-amino-6-oxopimelate; L-2-Aminoadipate adenylate; Homoisocitrate; L-Pyrrolysine; LysW-gamma-L-alpha-aminoadipate; LysW-gamma-L-alpha-aminoadipyl 6-phosphate; LysW-gamma-L-alpha-aminoadipate 6-semialdehyde; LysW-gamma-L-lysine; (2S,4S)-4-Hydroxy-2,3,4,5-tetrahydrodipicolinate; (2R,3R)-3-Methylornithine; (2R,3R)-3-Methylornithinyl-N6-lysine; (2R,3R)-3-Methylglutamyl-5-semialdehyde-N6-lysine

[Modules complete in this genome]
- Lysine biosynthesis, DAP dehydrogenase pathway, aspartate => lysine (M00526)
- Lysine biosynthesis, DAP aminotransferase pathway, aspartate => lysine (M00527)

[Related pathways]
- Glycolysis / Gluconeogenesis; Citrate cycle (TCA cycle); Alanine, aspartate and glutamate metabolism; Glycine, serine and threonine metabolism; Lysine degradation; Peptidoglycan biosynthesis; Pyruvate metabolism
